# De Novo Triacylglycerol Biosynthesis TG(24:0/20:4(5Z,8Z,11Z,14Z)/22:2(13Z,16Z)) (SMP0020441, PW021316)

Organism: Homo sapiens
Category: Metabolite Pathway / Metabolic

## Description
A triglyceride (TG, triacylglycerol, TAG, or triacylglyceride) is an ester derived from glycerol and three fatty acids. Triglycerides are the main constituents of body fat in humans and other animals, as well as vegetable fat. They are also present in the blood to enable the bidirectional transference of adipose fat and blood glucose from the liver, and are a major component of human skin oils. (Wikipedia) De novo biosynthesis of triglycerides is also known as the phosphatidic acid pathway, and it is mainly associated with the liver and adipose tissue. All membrane-localized enzymes are coloured dark green in the image. First, dihydroxyacetone phosphate (or glycerone phosphate) from glycolysis is used by the cytosolic enzyme glycerol-3-phosphate dehydrogenase [NAD(+)] to synthesize sn-glycerol 3-phosphate. Second, the mitochondrial outer membrane enzyme glycerol-3-phosphate acyltransferase esterifies an acyl-group to the sn-1 position of sn-glycerol 3-phosphate to form 1-acyl-sn-glycerol 3-phosphate (lysophosphatidic acid or LPA). The next three steps are localized to the endoplasmic reticulum membrane. The enzyme 1-acyl-sn-glycerol-3-phosphate acyltransferase converts LPA into phosphatidic acid (1,2-diacyl-sn-glycerol 3-phosphate) by esterifying an acyl-group to the sn-2 position of the glycerol backbone. Next, magnesium-dependent phosphatidate phosphatase catalyzes the conversion of phosphatidic acid into diacylglycerol. Last, the enzyme diacylglycerol O-acyltransferase synthesizes triacylglycerol from diacylglycerol and a fatty acyl-CoA.

## Steps
1. NADH + Dihydroxyacetone phosphate + Hydrogen Ion => NAD + Glycerol 3-phosphate; catalysed by Glycerol-3-phosphate dehydrogenase [NAD(+)], cytoplasmic (GPD1)
2. Tetracosanoyl-CoA + Glycerol 3-phosphate => Coenzyme A + LPA(24:0/0:0); catalysed by Glycerol-3-phosphate acyltransferase 1, mitochondrial (GPAM)
3. Arachidonyl-CoA + LPA(24:0/0:0) => Coenzyme A + PA(24:0/20:4(5Z,8Z,11Z,14Z)); catalysed by 1-acyl-sn-glycerol-3-phosphate acyltransferase alpha (AGPAT1)
4. Water + PA(24:0/20:4(5Z,8Z,11Z,14Z)) => DG(24:0/20:4(5Z,8Z,11Z,14Z)/0:0) + Phosphate; catalysed by Phosphatidate phosphatase LPIN1 (LPIN1)
5. DG(24:0/20:4(5Z,8Z,11Z,14Z)/0:0) + Docosadienoyl-CoA => Coenzyme A + TG(24:0/20:4(5Z,8Z,11Z,14Z)/22:2(13Z,16Z)); catalysed by Diacylglycerol O-acyltransferase 1 (DGAT1)

## Linked pathways
Glycolysis via Dihydroxyacetone phosphate

## Proteins
Glycerol-3-phosphate acyltransferase 1, mitochondrial (GPAM, Q9HCL2); Glycerol-3-phosphate dehydrogenase [NAD(+)], cytoplasmic (GPD1, P21695); 1-acyl-sn-glycerol-3-phosphate acyltransferase alpha (AGPAT1, Q99943); Diacylglycerol O-acyltransferase 1 (DGAT1, O75907); Phosphatidate phosphatase LPIN1 (LPIN1, Q14693)

## Metabolites
Arachidonyl-CoA; Coenzyme A; DG(24:0/20:4(5Z,8Z,11Z,14Z)/0:0); Dihydroxyacetone phosphate; Docosadienoyl-CoA; Glycerol 3-phosphate; Hydrogen Ion; LPA(24:0/0:0); NAD; NADH; PA(24:0/20:4(5Z,8Z,11Z,14Z)); Phosphate; TG(24:0/20:4(5Z,8Z,11Z,14Z)/22:2(13Z,16Z)); Tetracosanoyl-CoA; Water

## References
PMID 18238778, PMID 21873652, PMID 16214399, PMID 8944226, PMID 24549054, PMID 7772607, PMID 14702039, PMID 17974005